Pathway: Amino sugar and nucleotide sugar metabolism - Staphylococcus aureus subsp. aureus TW20 (MRSA)
KEGG pathway suw00520
Organism: Staphylococcus aureus subsp. aureus TW20 (MRSA) (Prokaryotes > Bacteria > Bacilli > Staphylococcus)
Genes are placed on KEGG's reference pathway by orthology. The organism may not use every step.
Class: Metabolism > Glycan biosynthesis and metabolism

## UDP-MurNAc biosynthesis, Fru-6P => UDP-MurNAc (module M00995, complete in this genome)
(1) D-Fructose 6-phosphate => D-Glucosamine 6-phosphate. L-Glutamine + D-Fructose 6-phosphate <=> L-Glutamate + D-Glucosamine 6-phosphate (R00768, EC 2.6.1.16). Catalysed by glutamine---fructose-6-phosphate transaminase (isomerizing): glmS (SATW20_22900).
(2) D-Glucosamine 6-phosphate <=> alpha-D-Glucosamine 1-phosphate. alpha-D-Glucosamine 1-phosphate <=> D-Glucosamine 6-phosphate (R02060, EC 5.4.2.10). Catalysed by phosphoglucosamine mutase: SATW20_22960.
(3) alpha-D-Glucosamine 1-phosphate => N-Acetyl-alpha-D-glucosamine 1-phosphate. Acetyl-CoA + alpha-D-Glucosamine 1-phosphate <=> CoA + N-Acetyl-alpha-D-glucosamine 1-phosphate (R05332, EC 2.3.1.157). Catalysed by bifunctional UDP-N-acetylglucosamine pyrophosphorylase / glucosamine-1-phosphate N-acetyltransferase: gcaD (SATW20_05670).
(4) N-Acetyl-alpha-D-glucosamine 1-phosphate => UDP-N-acetyl-alpha-D-glucosamine. UTP + N-Acetyl-alpha-D-glucosamine 1-phosphate <=> Diphosphate + UDP-N-acetyl-alpha-D-glucosamine (R00416, EC 2.7.7.23). Catalysed by bifunctional UDP-N-acetylglucosamine pyrophosphorylase / glucosamine-1-phosphate N-acetyltransferase: gcaD.
(5) UDP-N-acetyl-alpha-D-glucosamine => UDP-N-acetyl-3-(1-carboxyvinyl)-D-glucosamine. Phosphoenolpyruvate + UDP-N-acetyl-alpha-D-glucosamine <=> UDP-N-acetyl-3-(1-carboxyvinyl)-D-glucosamine + Orthophosphate (R00660, EC 2.5.1.7). Catalysed by UDP-N-acetylglucosamine 1-carboxyvinyltransferase: murA1 (SATW20_22380), murA2 (SATW20_22620).
(6) UDP-N-acetyl-3-(1-carboxyvinyl)-D-glucosamine => UDP-N-acetylmuramate. UDP-N-acetylmuramate + NAD+ <=> UDP-N-acetyl-3-(1-carboxyvinyl)-D-glucosamine + NADH + H+ (R03191, EC 1.3.1.98). Catalysed by UDP-N-acetylmuramate dehydrogenase: murB (SATW20_08130). Alternatively: UDP-N-acetylmuramate + NADP+ <=> UDP-N-acetyl-3-(1-carboxyvinyl)-D-glucosamine + NADPH + H+ (R03192, EC 1.3.1.98). Catalysed by UDP-N-acetylmuramate dehydrogenase: murB.

## UDP-Glc biosynthesis, Glc => UDP-Glc (module M00549, complete in this genome)
(1) alpha-D-Glucose => alpha-D-Glucose 6-phosphate. ATP + alpha-D-Glucose <=> ADP + alpha-D-Glucose 6-phosphate (R01786, EC 2.7.1.2). Catalysed by glucokinase: glkA (SATW20_15430).
(2) alpha-D-Glucose 6-phosphate <=> D-Glucose 1-phosphate. D-Glucose 1-phosphate <=> alpha-D-Glucose 6-phosphate (R00959, EC 5.4.2.2). Catalysed by phosphoglucomutase: SATW20_26120.
(3) D-Glucose 1-phosphate <=> UDP-glucose. UTP + D-Glucose 1-phosphate <=> Diphosphate + UDP-glucose (R00289, EC 2.7.7.9). Catalysed by UTP--glucose-1-phosphate uridylyltransferase: gtaB (SATW20_26200).

## Further reactions
D-Fructose 6-phosphate <=> D-Mannose 6-phosphate. D-Mannose 6-phosphate <=> D-Fructose 6-phosphate (R00772, EC 5.3.1.8). Catalysed by mannose-6-phosphate isomerase: SATW20_22810, pmi (SATW20_27800).
UDP-glucose <=> UDP-alpha-D-galactose (R00291, EC 5.1.3.2). Catalysed by UDP-glucose 4-epimerase: SATW20_01390.
D-Glucosamine 6-phosphate => D-Fructose 6-phosphate. D-Glucosamine 6-phosphate + H2O <=> D-Fructose 6-phosphate + Ammonia (R00765, EC 3.5.99.6). Catalysed by glucosamine-6-phosphate deaminase: SATW20_06390.
UDP-N-acetyl-alpha-D-glucosamine <=> UDP-N-acetyl-D-mannosamine (R00420, EC 5.1.3.14). Catalysed by UDP-N-acetylglucosamine 2-epimerase (non-hydrolysing): capP (SATW20_01750), mnaA (SATW20_22490).
N-Acetyl-D-mannosamine 6-phosphate <=> N-Acetyl-D-glucosamine 6-phosphate. N-Acetyl-D-glucosamine 6-phosphate <=> N-Acetyl-D-mannosamine 6-phosphate (R02087, EC 5.1.3.9). Catalysed by N-acylglucosamine-6-phosphate 2-epimerase: nanE (SATW20_03230).
N-Acetyl-D-glucosamine 6-phosphate => D-Glucosamine 6-phosphate. N-Acetyl-D-glucosamine 6-phosphate + H2O <=> D-Glucosamine 6-phosphate + Acetate (R02059, EC 3.5.1.25). Catalysed by N-acetylglucosamine-6-phosphate deacetylase: SATW20_07760.
N-Acetyl-D-glucosamine => N-Acetyl-D-glucosamine 6-phosphate. Protein N(pi)-phospho-L-histidine + N-Acetyl-D-glucosamine <=> Protein histidine + N-Acetyl-D-glucosamine 6-phosphate (R05199, EC 2.7.1.193). Catalysed by sugar PTS system EIIA component: SATW20_14230; N-acetylglucosamine PTS system EIICBA or EIICB component: SATW20_17160.
N-Acetylmuramic acid 6-phosphate <=> N-Acetyl-D-glucosamine 6-phosphate. (R)-Lactate + N-Acetyl-D-glucosamine 6-phosphate <=> N-Acetylmuramic acid 6-phosphate + H2O (R08555, EC 4.2.1.126). Catalysed by N-acetylmuramic acid 6-phosphate etherase: SATW20_02010.
N-Acetylmuramate => N-Acetylmuramic acid 6-phosphate. N-Acetylmuramate + Protein N(pi)-phospho-L-histidine <=> N-Acetylmuramic acid 6-phosphate + Protein histidine (R08559, EC 2.7.1.192). Catalysed by sugar PTS system EIIA component: SATW20_14230.
alpha-D-Glucose 6-phosphate <=> beta-D-Fructose 6-phosphate (R02740, EC 5.3.1.9). Catalysed by glucose-6-phosphate isomerase: SATW20_09620.
alpha-D-Glucose 6-phosphate <=> D-Fructose 6-phosphate (R13199, EC 5.3.1.9). Catalysed by glucose-6-phosphate isomerase: SATW20_09620.
D-Fructose => D-Fructose 6-phosphate. ATP + D-Fructose <=> ADP + D-Fructose 6-phosphate (R00760, EC 2.7.1.4). Catalysed by fructokinase: SATW20_20230.
D-Glucose => alpha-D-Glucose 6-phosphate. Protein N(pi)-phospho-L-histidine + D-Glucose <=> Protein histidine + alpha-D-Glucose 6-phosphate (R02738, EC 2.7.1.199). Catalysed by sugar PTS system EIIA component: SATW20_14230; maltose/glucose PTS system EIICB component: SATW20_02440; glucose PTS system EIICBA or EIICB component: glcA (SATW20_01990), glcB (SATW20_26590).

## Modules complete in this genome
UDP-Glc biosynthesis, Glc => UDP-Glc (M00549)
UDP-GlcNAc biosynthesis, prokaryotes, Fru-6P => UDP-GlcNAc (M00909)
UDP-MurNAc biosynthesis, Fru-6P => UDP-MurNAc (M00995)
